Pathway: Arginine biosynthesis - Candidatus Carsonella ruddii CE
KEGG pathway cru00220
Organism: Candidatus Carsonella ruddii CE (Prokaryotes > Bacteria > other Gammaproteobacteria > Carsonella)
Derived from the reference map by orthology, which does not show that the pathway is active here.
Class: Metabolism > Amino acid metabolism

## Arginine biosynthesis, ornithine => arginine (module M00844, partly present)
Step 1: Carbamoyl phosphate + L-Ornithine => L-Citrulline. Reaction R01398. No gene is listed for this step.
Step 2: L-Citrulline + L-Aspartate => N-(L-Arginino)succinate. ATP + L-Citrulline + L-Aspartate <=> AMP + Diphosphate + N-(L-Arginino)succinate (R01954, EC 6.3.4.5). Catalysed by argininosuccinate synthase: argG (A33U_0134).
Step 3: N-(L-Arginino)succinate => L-Arginine + Fumarate. N-(L-Arginino)succinate <=> Fumarate + L-Arginine (R01086, EC 4.3.2.1). Catalysed by argininosuccinate lyase: argH (A33U_0215).
